Pathway: Nucleotide metabolism - Paenibacillus durus
KEGG pathway pdu01232
Organism: Paenibacillus durus (Prokaryotes > Bacteria > Bacilli > Paenibacillus)
Derived from the reference map by orthology, which does not show that the pathway is active here.
Class: Pathway map

Deoxyribonucleotide biosynthesis, ADP/GDP/CDP/UDP => dATP/dGTP/dCTP/dUTP (module M00053, complete in this genome)
(1) ADP => dADP. dADP + Thioredoxin disulfide + H2O <=> Thioredoxin + ADP (R02017, EC 1.17.4.1). Catalysed by ribonucleoside-diphosphate reductase alpha chain: PDUR_02140, PDUR_11470; ribonucleoside-diphosphate reductase beta chain: PDUR_02135.
(2) dADP <=> dATP. ATP + dADP <=> ADP + dATP (R01137, EC 2.7.4.6). Catalysed by nucleoside-diphosphate kinase: PDUR_17470.
(3) New starting compound: GDP => dGDP. dGDP + Thioredoxin disulfide + H2O <=> GDP + Thioredoxin (R02019, EC 1.17.4.1). Catalysed by ribonucleoside-diphosphate reductase alpha chain: PDUR_02140, PDUR_11470; ribonucleoside-diphosphate reductase beta chain: PDUR_02135.
(4) dGDP <=> dGTP. ATP + dGDP <=> ADP + dGTP (R01857, EC 2.7.4.6). Catalysed by nucleoside-diphosphate kinase: PDUR_17470.
(5) New starting compound: CDP => dCDP. dCDP + Thioredoxin disulfide + H2O <=> Thioredoxin + CDP (R02024, EC 1.17.4.1). Catalysed by ribonucleoside-diphosphate reductase alpha chain: PDUR_02140, PDUR_11470; ribonucleoside-diphosphate reductase beta chain: PDUR_02135.
(6) dCDP <=> dCTP. ATP + dCDP <=> ADP + dCTP (R02326, EC 2.7.4.6). Catalysed by nucleoside-diphosphate kinase: PDUR_17470.
(7) New starting compound: UDP <=> dUDP. dUDP + Thioredoxin disulfide + H2O <=> Thioredoxin + UDP (R02018, EC 1.17.4.1). Catalysed by ribonucleoside-diphosphate reductase alpha chain: PDUR_02140, PDUR_11470; ribonucleoside-diphosphate reductase beta chain: PDUR_02135.
(8) dUDP <=> dUTP. ATP + dUDP <=> ADP + dUTP (R02331, EC 2.7.4.6). Catalysed by nucleoside-diphosphate kinase: PDUR_17470.

Pyrimidine deoxyribonucleotide biosynthesis, UDP => dTTP (module M00938, complete in this genome)
(1) UDP <=> dUDP. Reaction R02018 (PDUR_02140, PDUR_11470, PDUR_02135), as in step 7 of module M00053.
(2) dUDP <=> dUTP. Reaction R02331 (PDUR_17470), as in step 8 of module M00053.
(3) dUTP => dUMP. dUTP + H2O <=> dUMP + Diphosphate (R02100, EC 3.6.1.23). Catalysed by dUTP diphosphatase: PDUR_16280.
(4) dUMP => dTMP. dUMP + 5,10-Methylenetetrahydrofolate <=> Dihydrofolate + dTMP (R02101, EC 2.1.1.45). Catalysed by thymidylate synthase: PDUR_15600.
(5) dTMP => dTDP. ATP + dTMP <=> ADP + dTDP (R02094, EC 2.7.4.9). Catalysed by dTMP kinase: PDUR_00085.
(6) dTDP <=> dTTP. ATP + dTDP <=> ADP + dTTP (R02093, EC 2.7.4.6). Catalysed by nucleoside-diphosphate kinase: PDUR_17470.

Guanine ribonucleotide biosynthesis, IMP => GDP,GTP (module M00050, complete in this genome)
(1) IMP => Xanthosine 5'-phosphate. IMP + NAD+ + H2O <=> Xanthosine 5'-phosphate + NADH + H+ (R01130, EC 1.1.1.205). Catalysed by IMP dehydrogenase: PDUR_00400, PDUR_14905.
(2) Xanthosine 5'-phosphate => GMP. ATP + Xanthosine 5'-phosphate + Ammonia <=> AMP + Diphosphate + GMP (R01230, EC 6.3.5.2). Catalysed by GMP synthase (glutamine-hydrolysing): PDUR_03400. Alternatively: ATP + Xanthosine 5'-phosphate + L-Glutamine + H2O <=> AMP + Diphosphate + GMP + L-Glutamate (R01231, EC 6.3.5.2). Catalysed by GMP synthase (glutamine-hydrolysing): PDUR_03400.
(3) GMP <=> GDP. ATP + GMP <=> ADP + GDP (R00332, EC 2.7.4.8). Catalysed by guanylate kinase: PDUR_12730.
(4) GDP <=> GTP. ATP + GDP <=> ADP + GTP (R00330, EC 2.7.4.6). Catalysed by nucleoside-diphosphate kinase: PDUR_17470.

Pyrimidine ribonucleotide biosynthesis, UMP => UDP/UTP,CDP/CTP (module M00052, complete in this genome)
(1) UMP <=> UDP. ATP + UMP <=> ADP + UDP (R00158, EC 2.7.4.22). Catalysed by uridylate kinase: pyrH (PDUR_16410).
(2) UDP <=> UTP. ATP + UDP <=> ADP + UTP (R00156, EC 2.7.4.6). Catalysed by nucleoside-diphosphate kinase: PDUR_17470.
(3) UTP => CTP. ATP + UTP + Ammonia <=> ADP + Orthophosphate + CTP (R00571, EC 6.3.4.2). Catalysed by CTP synthase: PDUR_00600. Alternatively: ATP + UTP + L-Glutamine + H2O <=> ADP + Orthophosphate + CTP + L-Glutamate (R00573, EC 6.3.4.2). Catalysed by CTP synthase: PDUR_00600.
(4) CTP <=> CDP. ATP + CDP <=> ADP + CTP (R00570, EC 2.7.4.6). Catalysed by nucleoside-diphosphate kinase: PDUR_17470.

Adenine ribonucleotide biosynthesis, IMP => ADP,ATP (module M00049, complete in this genome)
(1) IMP => N6-(1,2-Dicarboxyethyl)-AMP. GTP + IMP + L-Aspartate <=> GDP + Orthophosphate + N6-(1,2-Dicarboxyethyl)-AMP (R01135, EC 6.3.4.4). Catalysed by adenylosuccinate synthase: PDUR_27685.
(2) N6-(1,2-Dicarboxyethyl)-AMP => AMP. N6-(1,2-Dicarboxyethyl)-AMP <=> Fumarate + AMP (R01083, EC 4.3.2.2). Catalysed by adenylosuccinate lyase: PDUR_03585.
(3) AMP <=> ADP. ATP + AMP <=> 2 ADP (R00127, EC 2.7.4.3). Catalysed by adenylate kinase: PDUR_24350.
(4) ADP <=> ATP. ATP + NDP <=> ADP + Nucleoside triphosphate (R00331, EC 2.7.4.6). Catalysed by nucleoside-diphosphate kinase: PDUR_17470.

Adenine ribonucleotide degradation, AMP => Urate (module M00958, partly present)
(1) AMP => IMP. Reaction R00181. No gene is listed for this step.
(2) IMP => Inosine. IMP + H2O <=> Inosine + Orthophosphate (R01126, EC 3.1.3.5). Catalysed by 2',3'-cyclic-nucleotide 2'-phosphodiesterase / 3'-nucleotidase / 5'-nucleotidase: PDUR_08735.
(3) From the substrate of step 1: AMP => Adenosine. AMP + H2O <=> Adenosine + Orthophosphate (R00183, EC 3.1.3.5). Catalysed by 2',3'-cyclic-nucleotide 2'-phosphodiesterase / 3'-nucleotidase / 5'-nucleotidase: PDUR_08735.
(4) Adenosine => Inosine. Adenosine + H2O <=> Inosine + Ammonia (R01560, EC 3.5.4.4). Catalysed by purine-nucleoside/S-methyl-5'-thioadenosine phosphorylase / adenosine deaminase: PDUR_19770.
(5) Inosine <=> Hypoxanthine. Inosine + Orthophosphate <=> Hypoxanthine + alpha-D-Ribose 1-phosphate (R01863, EC 2.4.2.1). Catalysed by purine-nucleoside phosphorylase: PDUR_17885, PDUR_17890; purine-nucleoside/S-methyl-5'-thioadenosine phosphorylase / adenosine deaminase: PDUR_19770; purine/pyrimidine-nucleoside phosphorylase: PDUR_07330.
(6) Hypoxanthine => Xanthine. Reaction R01768 or R01769. No gene is listed for this step.
(7) Xanthine => Urate. Reaction R02103 or R02107. No gene is listed for this step.

Guanine ribonucleotide degradation, GMP => Urate (module M00959, partly present)
(1) GMP => Guanosine. GMP + H2O <=> Guanosine + Orthophosphate (R01227, EC 3.1.3.5). Catalysed by 2',3'-cyclic-nucleotide 2'-phosphodiesterase / 3'-nucleotidase / 5'-nucleotidase: PDUR_08735.
(2) Guanosine <=> Guanine. Guanosine + Orthophosphate <=> Guanine + alpha-D-Ribose 1-phosphate (R02147, EC 2.4.2.1). Catalysed by purine-nucleoside phosphorylase: PDUR_17885, PDUR_17890; purine-nucleoside/S-methyl-5'-thioadenosine phosphorylase / adenosine deaminase: PDUR_19770; purine/pyrimidine-nucleoside phosphorylase: PDUR_07330.
(3) Guanine => Xanthine. Reaction R01676. No gene is listed for this step.
(4) Xanthine => Urate. Reaction R02103 or R02107. No gene is listed for this step.

Further reactions
Adenine <=> AMP. AMP + Diphosphate <=> Adenine + 5-Phospho-alpha-D-ribose 1-diphosphate (R00190, EC 2.4.2.7). Catalysed by adenine phosphoribosyltransferase: PDUR_20595.
Adenine => Hypoxanthine. Adenine + H2O <=> Hypoxanthine + Ammonia (R01244, EC 3.5.4.2). Catalysed by adenine deaminase: PDUR_07965.
Hypoxanthine => IMP. IMP + Diphosphate <=> Hypoxanthine + 5-Phospho-alpha-D-ribose 1-diphosphate (R01132, EC 2.4.2.8). Catalysed by hypoxanthine phosphoribosyltransferase: PDUR_00290.
dGTP => Deoxyguanosine. dGTP + H2O <=> Deoxyguanosine + Triphosphate (R01856, EC 3.1.5.1). Catalysed by dGTPase: PDUR_06150.
dGMP => Deoxyguanosine. dGMP + H2O <=> Deoxyguanosine + Orthophosphate (R01968, EC 3.1.3.5). Catalysed by 2',3'-cyclic-nucleotide 2'-phosphodiesterase / 3'-nucleotidase / 5'-nucleotidase: PDUR_08735.
Deoxyguanosine <=> Guanine. Deoxyguanosine + Orthophosphate <=> Guanine + 2-Deoxy-D-ribose 1-phosphate (R01969, EC 2.4.2.1). Catalysed by purine-nucleoside phosphorylase: PDUR_17885, PDUR_17890.
Guanine => GMP. GMP + Diphosphate <=> Guanine + 5-Phospho-alpha-D-ribose 1-diphosphate (R01229, EC 2.4.2.22, 2.4.2.8). Catalysed by hypoxanthine phosphoribosyltransferase: PDUR_00290; xanthine phosphoribosyltransferase: PDUR_02360, PDUR_11210.
dGMP <=> dGDP. ATP + dGMP <=> ADP + dGDP (R02090, EC 2.7.4.8). Catalysed by guanylate kinase: PDUR_12730.
Uracil => UMP. UMP + Diphosphate <=> Uracil + 5-Phospho-alpha-D-ribose 1-diphosphate (R00966, EC 2.4.2.9). Catalysed by uracil phosphoribosyltransferase: PDUR_25480; pyrimidine operon attenuation protein / uracil phosphoribosyltransferase: PDUR_19690.
UMP => Uridine. UMP + H2O <=> Uridine + Orthophosphate (R00963, EC 3.1.3.5). Catalysed by 2',3'-cyclic-nucleotide 2'-phosphodiesterase / 3'-nucleotidase / 5'-nucleotidase: PDUR_08735.
Uridine => UMP. ATP + Uridine <=> ADP + UMP (R00964, EC 2.7.1.48). Catalysed by uridine kinase: PDUR_01285.
Uridine => UMP. GTP + Uridine <=> GDP + UMP (R00968, EC 2.7.1.48). Catalysed by uridine kinase: PDUR_01285.
Uridine <=> Uracil. Uridine + Orthophosphate <=> Uracil + alpha-D-Ribose 1-phosphate (R01876, EC 2.4.2.2). Catalysed by pyrimidine-nucleoside phosphorylase: deoA (PDUR_17880); purine/pyrimidine-nucleoside phosphorylase: PDUR_07330.
CMP => Cytidine. CMP + H2O <=> Cytidine + Orthophosphate (R00511, EC 3.1.3.5). Catalysed by 2',3'-cyclic-nucleotide 2'-phosphodiesterase / 3'-nucleotidase / 5'-nucleotidase: PDUR_08735.
Cytidine => CMP. ATP + Cytidine <=> ADP + CMP (R00513, EC 2.7.1.48). Catalysed by uridine kinase: PDUR_01285.
CMP <=> CDP. ATP + CMP <=> ADP + CDP (R00512, EC 2.7.4.25). Catalysed by CMP/dCMP kinase: PDUR_17580.
Cytidine => CMP. GTP + Cytidine <=> GDP + CMP (R00517, EC 2.7.1.48). Catalysed by uridine kinase: PDUR_01285.
Cytidine => Uridine. Cytidine + H2O <=> Uridine + Ammonia (R01878, EC 3.5.4.5). Catalysed by cytidine deaminase: PDUR_20090.
Cytidine <=> Cytosine. Cytidine + Orthophosphate <=> Cytosine + alpha-D-Ribose 1-phosphate (R02296, EC 2.4.2.2). Catalysed by pyrimidine-nucleoside phosphorylase: deoA; purine/pyrimidine-nucleoside phosphorylase: PDUR_07330.
dCMP => dUMP. dCMP + H2O <=> dUMP + Ammonia (R01663, EC 3.5.4.12). Catalysed by dCMP deaminase: PDUR_20470.
dUMP => dUDP. ATP + dUMP <=> ADP + dUDP (R02098, EC 2.7.4.9). Catalysed by dTMP kinase: PDUR_00085.
dUMP => Deoxyuridine. dUMP + H2O <=> Deoxyuridine + Orthophosphate (R02102, EC 3.1.3.5). Catalysed by 2',3'-cyclic-nucleotide 2'-phosphodiesterase / 3'-nucleotidase / 5'-nucleotidase: PDUR_08735.
Deoxyuridine => dUMP. ATP + Deoxyuridine <=> ADP + dUMP (R02099, EC 2.7.1.21). Catalysed by thymidine kinase: PDUR_18000.
dCMP => Deoxycytidine. dCMP + H2O <=> Deoxycytidine + Orthophosphate (R01664, EC 3.1.3.5). Catalysed by 2',3'-cyclic-nucleotide 2'-phosphodiesterase / 3'-nucleotidase / 5'-nucleotidase: PDUR_08735.
Deoxycytidine => dCMP. ATP + Deoxycytidine <=> ADP + dCMP (R01666, EC 2.7.1.74). Catalysed by deoxyadenosine/deoxycytidine kinase: PDUR_10585.
dCMP <=> dCDP. ATP + dCMP <=> ADP + dCDP (R01665, EC 2.7.4.25). Catalysed by CMP/dCMP kinase: PDUR_17580.
Deoxycytidine => Deoxyuridine. Deoxycytidine + H2O <=> Deoxyuridine + Ammonia (R02485, EC 3.5.4.5). Catalysed by cytidine deaminase: PDUR_20090.
dTMP => Thymidine. dTMP + H2O <=> Thymidine + Orthophosphate (R01569, EC 3.1.3.5). Catalysed by 2',3'-cyclic-nucleotide 2'-phosphodiesterase / 3'-nucleotidase / 5'-nucleotidase: PDUR_08735.
Thymidine => dTMP. ATP + Thymidine <=> ADP + dTMP (R01567, EC 2.7.1.21). Catalysed by thymidine kinase: PDUR_18000.
Thymidine <=> Thymine. Thymidine + Orthophosphate <=> Thymine + 2-Deoxy-D-ribose 1-phosphate (R01570, EC 2.4.2.2). Catalysed by pyrimidine-nucleoside phosphorylase: deoA; purine/pyrimidine-nucleoside phosphorylase: PDUR_07330.
dTTP => dTMP. dTTP + H2O <=> dTMP + Diphosphate (R11323, EC 3.6.1.-). Catalysed by nucleoside triphosphate pyrophosphatase: PDUR_20840.
Adenosine <=> Adenine. Adenosine + Orthophosphate <=> Adenine + alpha-D-Ribose 1-phosphate (R01561, EC 2.4.2.1). Catalysed by purine-nucleoside phosphorylase: PDUR_17885, PDUR_17890; purine-nucleoside/S-methyl-5'-thioadenosine phosphorylase / adenosine deaminase: PDUR_19770; purine/pyrimidine-nucleoside phosphorylase: PDUR_07330.
Xanthine => Xanthosine 5'-phosphate. Xanthosine 5'-phosphate + Diphosphate <=> Xanthine + 5-Phospho-alpha-D-ribose 1-diphosphate (R02142, EC 2.4.2.22, 2.4.2.8). Catalysed by hypoxanthine phosphoribosyltransferase: PDUR_00290; xanthine phosphoribosyltransferase: PDUR_02360, PDUR_11210.
Xanthosine 5'-phosphate => Xanthosine. Xanthosine 5'-phosphate + H2O <=> Xanthosine + Orthophosphate (R02719, EC 3.1.3.5). Catalysed by 2',3'-cyclic-nucleotide 2'-phosphodiesterase / 3'-nucleotidase / 5'-nucleotidase: PDUR_08735.
Xanthosine <=> Xanthine. Xanthosine + Orthophosphate <=> Xanthine + alpha-D-Ribose 1-phosphate (R02297, EC 2.4.2.1). Catalysed by purine-nucleoside phosphorylase: PDUR_17885, PDUR_17890; purine/pyrimidine-nucleoside phosphorylase: PDUR_07330.
ATP => dATP. ATP + Formate <=> dATP + CO2 + H2O (R11634, EC 1.1.98.6). Catalysed by ribonucleoside-triphosphate reductase (formate): PDUR_02150.
GTP => dGTP. GTP + Formate <=> dGTP + CO2 + H2O (R11633, EC 1.1.98.6). Catalysed by ribonucleoside-triphosphate reductase (formate): PDUR_02150.
UTP => UMP. UTP + H2O <=> UMP + Diphosphate (R00662, EC 3.6.1.-). Catalysed by nucleoside triphosphate pyrophosphatase: PDUR_20840.
UTP => dUTP. UTP + Formate <=> dUTP + CO2 + H2O (R11635, EC 1.1.98.6). Catalysed by ribonucleoside-triphosphate reductase (formate): PDUR_02150.
CTP => CMP. CTP + H2O <=> CMP + Diphosphate (R00515, EC 3.6.1.-). Catalysed by nucleoside triphosphate pyrophosphatase: PDUR_20840.
CTP => dCTP. CTP + Formate <=> dCTP + CO2 + H2O (R11636, EC 1.1.98.6). Catalysed by ribonucleoside-triphosphate reductase (formate): PDUR_02150.
XTP => Xanthosine 5'-phosphate. XTP + H2O <=> Xanthosine 5'-phosphate + Diphosphate (R02720, EC 3.6.1.66). Catalysed by XTP/dITP diphosphohydrolase: PDUR_21095.
dIDP <=> dITP. ATP + dIDP <=> ADP + dITP (R03530, EC 2.7.4.6). Catalysed by nucleoside-diphosphate kinase: PDUR_17470.
dITP => 2'-Deoxyinosine 5'-phosphate. dITP + H2O <=> 2'-Deoxyinosine 5'-phosphate + Diphosphate (R03531, EC 3.6.1.66). Catalysed by XTP/dITP diphosphohydrolase: PDUR_21095.
2'-Deoxyinosine 5'-phosphate => Deoxyinosine. 2'-Deoxyinosine 5'-phosphate + H2O <=> Deoxyinosine + Orthophosphate (R12958, EC 3.1.3.5). Catalysed by 2',3'-cyclic-nucleotide 2'-phosphodiesterase / 3'-nucleotidase / 5'-nucleotidase: PDUR_08735.
Deoxyinosine <=> Hypoxanthine. Deoxyinosine + Orthophosphate <=> Hypoxanthine + 2-Deoxy-D-ribose 1-phosphate (R02748, EC 2.4.2.1). Catalysed by purine-nucleoside phosphorylase: PDUR_17885, PDUR_17890.
IDP <=> ITP. ATP + IDP <=> ADP + ITP (R00722, EC 2.7.4.6). Catalysed by nucleoside-diphosphate kinase: PDUR_17470.
dAMP <=> dADP. ATP + dAMP <=> ADP + dADP (R01547, EC 2.7.4.3). Catalysed by adenylate kinase: PDUR_24350.
dAMP => Deoxyadenosine. dAMP + H2O <=> Deoxyadenosine + Orthophosphate (R02088, EC 3.1.3.5). Catalysed by 2',3'-cyclic-nucleotide 2'-phosphodiesterase / 3'-nucleotidase / 5'-nucleotidase: PDUR_08735.
Deoxyadenosine => dAMP. ATP + Deoxyadenosine <=> ADP + dAMP (R02089, EC 2.7.1.76). Catalysed by deoxyadenosine/deoxycytidine kinase: PDUR_10585.
Deoxyadenosine <=> Adenine. Deoxyadenosine + Orthophosphate <=> Adenine + 2-Deoxy-D-ribose 1-phosphate (R02557, EC 2.4.2.1). Catalysed by purine-nucleoside phosphorylase: PDUR_17885, PDUR_17890.

Modules complete in this genome
Adenine ribonucleotide biosynthesis, IMP => ADP,ATP (M00049)
Guanine ribonucleotide biosynthesis, IMP => GDP,GTP (M00050)
Pyrimidine ribonucleotide biosynthesis, UMP => UDP/UTP,CDP/CTP (M00052)
Deoxyribonucleotide biosynthesis, ADP/GDP/CDP/UDP => dATP/dGTP/dCTP/dUTP (M00053)
Pyrimidine deoxyribonucleotide biosynthesis, UDP => dTTP (M00938)
